Path2Models BMID000000140871: Carbon fixation in photosynthetic organisms
Organism: Archaeoglobus fulgidus (strain ATCC 49558 / VC-16 / DSM 4304 / JCM 9628 / NBRC 100126)
16 reactions and 28 genes.
The model assigns no subsystems; reactions are grouped by the KEGG pathway of their KEGG reaction, so a group may be only a fragment of its pathway. Arrows are two-way because the pipeline did not curate directions.

1. D-fructose-1,6-bisphosphate D-glyceraldehyde-3-phosphate-lyase (glycerone-phosphate-forming), EC 4.1.2.13
   D-fructofuranose 1,6-bisphosphate(4-) ⇌ D-glyceraldehyde 3-phosphate + glycerone phosphate  (intracellular)
   Genes: AF_RS00530 or AF_RS01145 or fbp or MetaCyc_GJBC_112_MONOMER or MetaCyc_GJBC_234_MONOMER
   KEGG R01068, R01070

2. D-glyceraldehyde-3-phosphate aldose-ketose-isomerase, EC 5.3.1.1
   glycerone phosphate ⇌ D-glyceraldehyde 3-phosphate  (intracellular)
   Genes: tpiA or MetaCyc_GJBC_1334_MONOMER
   KEGG R01015

3. D-glyceraldehyde-3-phosphate:NAD+ oxidoreductase (phosphorylating), EC 1.2.1.12, 1.2.1.13, 1.2.1.59
   H(+) + NADH(2-) + 3-phosphonato-D-glyceroyl phosphate(4-) ⇌ D-glyceraldehyde 3-phosphate + NAD(+) + phosphate  (intracellular)
   Genes: AF_RS08715
   KEGG R01061

4. D-glyceraldehyde-3-phosphate:NADP+ oxidoreductase (phosphorylating), EC 1.2.1.13, 1.2.1.59
   H(+) + 3-phosphonato-D-glyceroyl phosphate(4-) + NADPH ⇌ NADP(+) + D-glyceraldehyde 3-phosphate + phosphate  (intracellular)
   Genes: AF_RS08715 or MetaCyc_GJBC_1767_MONOMER
   KEGG R01063

5. (S)-malate:NADP+ oxidoreductase, EC 1.1.1.299, 1.1.1.82
   H(+) + oxaloacetate + NADPH ⇌ NADP(+) + (S)-malate  (intracellular)
   Genes: mdh
   KEGG R00343

6. (S)-malate:NAD+ oxidoreductase, EC 1.1.1.299, 1.1.1.37, 1.1.1.38
   H(+) + NADH(2-) + oxaloacetate ⇌ NAD(+) + (S)-malate  (intracellular)
   Genes: mdh or MetaCyc_GJBC_1762_MONOMER
   KEGG R00342

7. (S)-malate:NAD+ oxidoreductase (decarboxylating), EC 1.1.1.38, 1.1.1.39, 1.1.1.40, 4.1.1.3
   NAD(+) + (S)-malate ⇌ NADH(2-) + CO(2) + pyruvate  (intracellular)
   Genes: AF_RS08690 or MetaCyc_GJBC_1762_MONOMER
   KEGG R00214

8. phosphate:oxaloacetate carboxy-lyase (adding phosphate;phosphoenolpyruvate-forming), EC 4.1.1.31
   H(+) + oxaloacetate + phosphate ⇌ CO(2) + H2O + phosphoenolpyruvate  (intracellular)
   Genes: ppcA
   KEGG R00345

9. 3-phospho-D-glycerate carboxy-lyase (dimerizing; D-ribulose-1,5-bisphosphate-forming), EC 4.1.1.39
   2 H(+) + 2 3-phospho-D-glycerate ⇌ D-ribulose 1,5-bisphosphate(4-) + CO(2) + H2O  (intracellular)
   Genes: rbcL or MetaCyc_GJBC_1622_MONOMER or MetaCyc_GJBC_1672_MONOMER
   KEGG R00024

10. ATP:oxaloacetate carboxy-lyase (transphosphorylating;phosphoenolpyruvate-forming), EC 4.1.1.49
   CO(2) + ADP + phosphoenolpyruvate ⇌ ATP + oxaloacetate  (intracellular)
   Genes: ppcA or MetaCyc_GJBC_1519_MONOMER
   KEGG R00341

11. L-Aspartate:2-oxoglutarate aminotransferase, EC 2.6.1.1
   oxaloacetate + L-glutamate ⇌ 2-oxoglutarate + L-aspartate(1-)  (intracellular)
   Genes: AF_RS10720 or AF_RS11925 or MetaCyc_GJBC_1448_MONOMER or MetaCyc_GJBC_1658_MONOMER or MetaCyc_GJBC_2414_MONOMER or MetaCyc_GJBC_420_MONOMER or MetaCyc_GJBC_2173_MONOMER
   KEGG R00355

12. (S)-Malate:NADP+ oxidoreductase(oxaloacetate-decarboxylating), EC 1.1.1.38, 1.1.1.39, 1.1.1.40, 4.1.1.3
   CO(2) + pyruvate + NADPH ⇌ NADP(+) + (S)-malate  (intracellular)
   Genes: MetaCyc_GJBC_1762_MONOMER
   KEGG R00216

13. Sedoheptulose 1,7-bisphosphate D-glyceraldehyde-3-phosphate-lyase, EC 4.1.2.-, 4.1.2.13
   D-erythrose 4-phosphate(2-) + glycerone phosphate ⇌ sedoheptulose 1,7-bisphosphate(4-)  (intracellular)
   Genes: AF_RS00530 or AF_RS01145 or fbp
   KEGG R01829

14. D-Fructose-1,6-bisphosphate 1-phosphohydrolase, EC 3.1.3.11
   H2O + D-fructofuranose 1,6-bisphosphate(4-) ⇌ beta-D-fructofuranose 6-phosphate(2-) + phosphate  (intracellular)
   Genes: fbp
   KEGG R00762, R04780

15. ATP:3-phospho-D-glycerate 1-phosphotransferase, EC 2.7.2.3
   3-phosphonato-D-glyceroyl phosphate(4-) + ADP ⇌ 3-phospho-D-glycerate + ATP  (intracellular)
   Genes: AF_RS05795 or MetaCyc_GJBC_1170_MONOMER
   KEGG R01512

16. D-ribose-5-phosphate aldose-ketose-isomerase, EC 5.3.1.20, 5.3.1.6
   D-ribulose 5-phosphate(2-) ⇌ D-ribose 5-phosphate  (intracellular)
   Genes: rpiA or MetaCyc_GJBC_965_MONOMER
   KEGG R01056